Valine, leucine and isoleucine degradation in Bartonella quintana RM-11
Subsystem of KBase model GCF_000294715.1, a genome-scale metabolic model of Bartonella quintana RM-11. It holds 5 reactions and 1 gene.
The model file names no subsystems; reactions are grouped by the subsystem or pathway that their identifiers have in BiGG, VMH, KEGG or MetaCyc, so a group may be only a fragment of its pathway.

reaction | equation | compartment | EC | gene rule | PMID
L-Isoleucine:2-oxoglutarate aminotransferase | 2-Oxoglutarate + L-Isoleucine <=> L-Glutamate + 3MOP | cytosol | 2.6.1.42 | RM11_RS03870 | -
L-Valine:2-oxoglutarate aminotransferase | 2-Oxoglutarate + L-Valine <=> L-Glutamate + 3-Methyl-2-oxobutanoate | cytosol | 2.6.1.42, 2.6.1.6 | RM11_RS03870 | -
L-Leucine:2-oxoglutarate aminotransferase | 2-Oxoglutarate + L-Leucine <=> L-Glutamate + 4MOP | cytosol | 2.6.1.42, 2.6.1.6, 2.6.1.67 | RM11_RS03870 | -
(S)-3-Hydroxy-3-methylglutaryl-CoA hydro-lyase (trans-3-methylglutaconyl-CoA-forming) | HMG-CoA => H2O + 3-Methylglutaconyl-CoA | cytosol | 4.2.1.18 | - | -
3-Methylcrotonoyl-CoA:carbon-dioxide ligase (ADP-forming) | ADP + Phosphate + H+ + 3-Methylglutaconyl-CoA => ATP + H2CO3 + Dimethylacryloyl-CoA | cytosol | 6.4.1.4 | - | -